Pantothenate and CoA biosynthesis in Blautia coccoides == Blautia producta (metagenomic species pangenome msp_0180)
Subsystem of Gut microbiome atlas model msp_0180, a genome-scale metabolic model of Blautia coccoides == Blautia producta (metagenomic species pangenome msp_0180). It holds 12 reactions.
The model file names no subsystems; reactions are grouped by the subsystem or pathway that their identifiers have in BiGG, VMH, KEGG or MetaCyc, so a group may be only a fragment of its pathway.

1. 2-Acetolactate pyruvate-lyase (carboxylating) (rxn00003), EC 2.2.1.6, 4.1.3.18
   2 Pyruvate + H+ → CO2 + ALCTT  (cytosol)

2. 2,3-Dihydroxy-3-methylbutanoate:NADP+ oxidoreductase (isomerizing) (rxn02186), EC 1.1.1.86
   NADPH + H+ + ALCTT → NADP + 2,3-Dihydroxy-isovalerate  (cytosol)

3. 2,3-Dihydroxy-3-methylbutanoate hydro-lyase (rxn00898), EC 4.2.1.9
   2,3-Dihydroxy-isovalerate → H2O + 3-Methyl-2-oxobutanoate  (cytosol)

4. 5,10-Methylenetetrahydrofolate:3-methyl-2-oxobutanoate (rxn00912), EC 2.1.2.11
   H2O + 3-Methyl-2-oxobutanoate + 5-10-Methylenetetrahydrofolate ⇌ Tetrahydrofolate + 2-Dehydropantoate  (cytosol)

5. (R)-Pantoate:NADP+ 2-oxidoreductase (rxn01790), EC 1.1.1.169
   NADPH + H+ + 2-Dehydropantoate → NADP + Pantoate  (cytosol)

6. ATP:pantothenate 4'-phosphotransferase (rxn02128), EC 2.7.1.33, 2.7.1.34
   ATP + Pantetheine → ADP + Phosphopantetheine  (cytosol)

7. ATP:pantetheine-4'-phosphate adenylyltransferase (rxn02175), EC 2.7.7.3
   ATP + Phosphopantetheine ⇌ PPi + Dephospho-CoA  (cytosol)

8. ATP:dephospho-CoA 3'-phosphotransferase (rxn00100), EC 2.7.1.24
   ATP + Dephospho-CoA → ADP + CoA  (cytosol)

9. ATP:pantothenate 4'-phosphotransferase (rxn03047), EC 2.7.1.33
   ATP + N-Pantothenoylcysteine ⇌ ADP + (R)-4'-Phosphopantothenoyl-L-cysteine  (cytosol)

10. N-[(R)-4'-Phosphopantothenoyl]-L-cysteine carboxy-lyase (rxn02341), EC 4.1.1.36
   H+ + (R)-4'-Phosphopantothenoyl-L-cysteine → CO2 + Phosphopantetheine  (cytosol)

11. CoA:apo-[acyl-carrier-protein] pantetheinephosphotransferase (rxn06023), EC 2.7.8.7
   CoA + apo-ACP → Adenosine 3-5-bisphosphate + ACP  (cytosol)

12. ATP:pantothenate 4'-phosphotransferase (rxn12510), EC 2.7.1.33
   ATP + PAN → ADP + 4-phosphopantothenate  (cytosol)